Phenylalanine metabolism in Enterobacter nov ERR2221354
Subsystem of AGORA2 Enterobacter nov ERR2221354, a genome-scale metabolic model of Enterobacter nov ERR2221354, version 2.01. It holds 10 reactions and 14 genes.

1. 3-deoxy-D-arabino-heptulosonate 7-phosphate synthetase, EC 4.1.2.15
   D-Erythrose 4-phosphate + H2O + Phosphoenolpyruvate => 2-Dehydro-3-deoxy-D-arabino-heptonate 7-phosphate + phosphate  (cytosol)
   Genes: (ERR2221354.contigs.RAST.CDS.520 or ERR2221354.contigs.RAST.CDS.4395 or ERR2221354.contigs.RAST.CDS.1672) and unknown genes
   MetaNetX MNXR1486

2. 3-dehydroquinate synthase, EC 4.2.3.4
   2-Dehydro-3-deoxy-D-arabino-heptonate 7-phosphate => 3-Dehydroquinate + phosphate  (cytosol)
   Genes: ERR2221354.contigs.RAST.CDS.638
   MetaNetX MNXR1594

3. 3-dehydroquinate dehydratase, irreversible, EC 4.2.1.10
   3-Dehydroquinate => 3-Dehydroshikimate + H2O  (cytosol)
   Genes: ERR2221354.contigs.RAST.CDS.295
   MetaNetX MNXR55233

4. shikimate dehydrogenase, EC 1.1.1.25
   3-Dehydroshikimate + H+ + NADPH <=> NADP+ + Shikimate  (cytosol)
   Genes: ERR2221354.contigs.RAST.CDS.102 or ERR2221354.contigs.RAST.CDS.4125
   MetaNetX MNXR55917

5. shikimate kinase, EC 2.7.1.71
   ATP + Shikimate => ADP + H+ + Shikimate 5-phosphate  (cytosol)
   Genes: ERR2221354.contigs.RAST.CDS.639 or ERR2221354.contigs.RAST.CDS.2934
   MetaNetX MNXR4842

6. 3-phosphoshikimate 1-carboxyvinyltransferase, EC 2.5.1.19
   Phosphoenolpyruvate + Shikimate 5-phosphate <=> 5-O-(1-Carboxyvinyl)-3-phosphoshikimate + phosphate  (cytosol)
   Genes: ERR2221354.contigs.RAST.CDS.2690
   MetaNetX MNXR4464

7. chorismate synthase, EC 4.2.3.5
   5-O-(1-Carboxyvinyl)-3-phosphoshikimate => chorismate + phosphate  (cytosol)
   Genes: ERR2221354.contigs.RAST.CDS.3565
   MetaNetX MNXR1160

8. L-arogenate:2-oxoglutarate aminotransferase, EC 2.6.1.57
   L-Arogenate + Oxaloacetate <=> L-aspartate + Prephenate  (cytosol)
   Genes: ERR2221354.contigs.RAST.CDS.45
   MetaNetX MNXR8691

9. prephenate dehydratase, EC 4.2.1.51
   H+ + Prephenate => CO2 + H2O + keto-phenylpyruvate  (cytosol)
   Genes: ERR2221354.contigs.RAST.CDS.517
   MetaNetX MNXR4404

10. Phenylalanine Transaminase, EC 2.6.1.1, 2.6.1.42, 2.6.1.5, 2.6.1.57, 2.6.1.58, 2.6.1.9
   2-Oxoglutarate + L-phenylalanine <=> L-glutamate + keto-phenylpyruvate  (cytosol)
   Genes: ERR2221354.contigs.RAST.CDS.45 or (unknown gene and ERR2221354.contigs.RAST.CDS.3845)
   Rhea 25155; KEGG R00694; MetaNetX MNXR102631

Genes: ERR2221354.contigs.RAST.CDS.3565, ERR2221354.contigs.RAST.CDS.520, ERR2221354.contigs.RAST.CDS.4395, ERR2221354.contigs.RAST.CDS.1672, ERR2221354.contigs.RAST.CDS.638, ERR2221354.contigs.RAST.CDS.295, ERR2221354.contigs.RAST.CDS.45, ERR2221354.contigs.RAST.CDS.3845, ERR2221354.contigs.RAST.CDS.517, ERR2221354.contigs.RAST.CDS.2690, ERR2221354.contigs.RAST.CDS.102, ERR2221354.contigs.RAST.CDS.4125, ERR2221354.contigs.RAST.CDS.639, ERR2221354.contigs.RAST.CDS.2934